One subsystem of AGORA2 Providencia alcalifaciens RIMD 1656011, a genome-scale metabolic model of Providencia alcalifaciens RIMD 1656011, version 2.01: 16 reactions and 14 genes.
Reactions are grouped by the subsystem they have in other AGORA2 strains.

1. Adenosine Deaminase, EC 3.5.4.4
   Adenosine + H2O + H+ → Inosine + Ammonium  (cytoplasm)
   Genes: HMPREF1565_RS14340

2. Purine-Nucleoside Phosphorylase (Inosine), EC 2.4.2.1, 2.4.2.15
   Inosine + phosphate ⇌ Hypoxanthine + alpha-D-Ribose 1-phosphate  (cytoplasm)
   Genes: HMPREF1565_RS02610 or HMPREF1565_RS09125

3. Purine-Nucleoside Phosphorylase (Deoxyinosine), EC 2.4.2.1, 2.4.2.4
   Deoxyinosine + phosphate ⇌ 2-Deoxy-D-ribose 1-phosphate + Hypoxanthine  (cytoplasm)
   Genes: HMPREF1565_RS09125 or HMPREF1565_RS02610

4. Purine-Nucleoside Phosphorylase (Deoxyadenosine), EC 2.4.2.1
   2-deoxyadenosine + phosphate ⇌ 2-Deoxy-D-ribose 1-phosphate + Adenine  (cytoplasm)
   Genes: HMPREF1565_RS09125 or HMPREF1565_RS02610

5. Purine-Nucleoside Phosphorylase (Deoxyguanosine), EC 2.4.2.1, 2.4.2.4
   Deoxyguanosine + phosphate ⇌ 2-Deoxy-D-ribose 1-phosphate + Guanine  (cytoplasm)
   Genes: HMPREF1565_RS02610 or HMPREF1565_RS09125

6. Purine-Nucleoside Phosphorylase (Guanosine), EC 2.4.2.1, 2.4.2.15
   Guanosine + phosphate ⇌ Guanine + alpha-D-Ribose 1-phosphate  (cytoplasm)
   Genes: HMPREF1565_RS02610 or HMPREF1565_RS09125

7. adenosine hydrolase, EC 3.2.2.8
   Adenosine + H2O → Adenine + D-ribose  (cytoplasm)
   Genes: HMPREF1565_RS00240

8. allantoinase, EC 3.5.2.5
   Allantoin + H2O → allantoate + H+  (cytoplasm)
   Genes: HMPREF1565_RS10130

9. allantoate amidinohydrolase decarboxylating, EC 3.5.3.9
   allantoate + H2O + 2 H+ → CO2 + Ammonium + Ureidoglycine  (cytoplasm)
   Genes: HMPREF1565_RS10205

10. Ureidoglycine aminohydrolase, EC 3.5.3.26
   H2O + Ureidoglycine ⇌ Ammonium + (-)-Ureidoglycolate  (cytoplasm)
   Genes: HMPREF1565_RS10205

11. ureidoglycolate dehydrogenase, EC 1.1.1.154
   NAD+ + (-)-Ureidoglycolate → H+ + NADH + Oxalureate  (cytoplasm)
   Genes: HMPREF1565_RS10200

12. (S)-urdglyc[c]:nad[c]P+ oxidoreductase, EC 1.1.1.154
   NADP+ + (-)-Ureidoglycolate ⇌ H+ + NADPH + Oxalureate  (cytoplasm)
   Genes: HMPREF1565_RS10200

13. Ap5A hydrolase, EC 3.6.1.61
   P1,P5-Bis(5-adenosyl) pentaphosphate + H2O → ADP + ATP + 2 H+  (cytoplasm)
   Genes: HMPREF1565_RS16070

14. 5-Nucleotidase (IMP), EC 3.1.3.5, 3.1.3.99
   H2O + IMP → Inosine + phosphate  (cytoplasm)
   Genes: HMPREF1565_RS11375 or HMPREF1565_RS12970 or HMPREF1565_RS11870 or HMPREF1565_RS13535

15. xanthine phosphoribosyltransferase, EC 2.4.2.22, 2.4.2.8
   5-Phospho-alpha-D-ribose 1-diphosphate + Xanthine → Diphosphate + Xanthosine 5-phosphate  (cytoplasm)
   Genes: HMPREF1565_RS07890

16. Guanosine 5-Triphosphate Pyrophosphohydrolase, EC 3.6.1.19
   GTP + H2O → GMP + H+ + Diphosphate  (cytoplasm)
   Genes: HMPREF1565_RS11535

Subsystem: Purine catabolism